Gut microbiome atlas model msp_0362: Glyoxylate and dicarboxylate metabolism
Organism: Clostridium saudiense (metagenomic species pangenome msp_0362)
9 reactions.
The model file names no subsystems; reactions are grouped by the subsystem or pathway that their identifiers have in BiGG, VMH, KEGG or MetaCyc, so a group may be only a fragment of its pathway.

- 2 H2O2 → 2 H2O + O2 in the cytosol. hydrogen-peroxide:hydrogen-peroxide oxidoreductase (EC 1.11.1.6), no gene assigned.
- NAD + Formate → NADH + CO2 in the cytosol. Formate:NAD+ oxidoreductase (EC 1.2.1.2), no gene assigned.
- NADH + H+ + Tartronate semialdehyde → NAD + Glycerate in the cytosol. (R)-Glycerate:NAD+ oxidoreductase (EC 1.1.1.60), no gene assigned.
- NADPH + H+ + Tartronate semialdehyde → NADP + Glycerate in the cytosol. (R)-Glycerate:NADP+ oxidoreductase (EC 1.1.1.60), no gene assigned.
- O2 + D-Ribulose 1,5-bisphosphate → 2 H+ + 3-Phosphoglycerate + 2-Phosphoglycolate in the cytosol. D-Ribulose 1,5-bisphosphate carboxy-lyase (dimerizing) (EC 4.1.1.39), no gene assigned.
- H2O + 2-Phosphoglycolate → Phosphate + H+ + Glycolate in the cytosol. 2-Phosphoglycolate phosphohydrolase (EC 3.1.3.18), no gene assigned.
- O2 + Glycolate → H2O2 + Glyoxalate in the cytosol. (S)-2-Hydroxy-acid:oxygen 2-oxidoreductase (EC 1.1.3.15), no gene assigned.
- NADH + Glyoxalate + H+ → NAD + Glycolate in the cytosol. Glycolate:NAD+ oxidoreductase (EC 1.1.1.26, 1.1.1.29), no gene assigned.
- 2-Oxoglutarate + L-Glutamine + 2 H+ + 2 Reducedferredoxin → 2 L-Glutamate + 2 Oxidizedferredoxin in the cytosol. L-Glutamate:ferredoxin oxidoreductase (transaminating) (EC 1.4.7.1), no gene assigned.